One subsystem of Lactobacillus sunkii DSM 19904 (Tjmoutinho/Lactobacillus), a genome-scale metabolic model of Lentilactobacillus sunkii DSM 19904: 38 reactions and 38 genes.
The model file names no subsystems; reactions are grouped by the subsystem or pathway that their identifiers have in BiGG, VMH, KEGG or MetaCyc, so a group may be only a fragment of its pathway.

1. ATP:CMP phosphotransferase, EC 2.7.4.14, 2.7.4.25
   ATP + CMP + H+ <=> ADP + CDP  (cytosol)
   Genes: 1423808_._3_._peg_._709

2. 2'-Deoxycytidine diphosphate:oxidized-thioredoxin 2'-oxidoreductase, EC 1.17.4.1
   CDP + trdrd => H2O + dCDP + trdox  (cytosol)
   Genes: 1423808_._3_._peg_._310 and 1423808_._3_._peg_._311 and 1423808_._3_._peg_._820

3. ATP:dCMP phosphotransferase, EC 2.7.4.14, 2.7.4.25
   ATP + H+ + dCMP <=> ADP + dCDP  (cytosol)
   Genes: 1423808_._3_._peg_._709

4. NADPH:oxidized-thioredoxin oxidoreductase, EC 1.6.4.5, 1.8.1.9
   NADPH + H+ + trdox <=> NADP + trdrd  (cytosol)
   Genes: 1423808_._3_._peg_._1299 or 1423808_._3_._peg_._263

5. 2'-Deoxyuridine 5'-diphosphate:oxidized-thioredoxin 2'-oxidoreductase, EC 1.17.4.1
   UDP + trdrd => H2O + dUDP + trdox  (cytosol)
   Genes: 1423808_._3_._peg_._310 and 1423808_._3_._peg_._311 and 1423808_._3_._peg_._820

6. ATP:dUMP phosphotransferase, EC 2.7.4.4, 2.7.4.9
   ATP + H+ + dUMP <=> ADP + dUDP  (cytosol)
   Genes: 1423808_._3_._peg_._81

7. 2'-Deoxyuridine 5'-triphosphate:oxydized-thioredoxin 2'-oxidoreductase, EC 1.17.4.2
   CTP + trdrd => H2O + dCTP + trdox  (cytosol)

8. dCMP aminohydrolase, EC 3.5.4.12
   H2O + H+ + dCMP => NH3 + dUMP  (cytosol)
   Genes: 1423808_._3_._peg_._2023

9. ATP:deoxyuridine 5'-phosphotransferase, EC 2.7.1.21
   ATP + Deoxyuridine <=> ADP + H+ + dUMP  (cytosol)
   Genes: 1423808_._3_._peg_._1738

10. 5,10-Methylenetetrahydrofolate:dUMP C-methyltransferase, EC 2.1.1.45
   5-10-Methylenetetrahydrofolate + dUMP => dTMP + Dihydrofolate  (cytosol)
   Genes: 1423808_._3_._peg_._701

11. ATP:thymidine 5'-phosphotransferase, EC 2.7.1.21
   ATP + Thymidine <=> ADP + H+ + dTMP  (cytosol)
   Genes: 1423808_._3_._peg_._1738

12. ATP:dTMP phosphotransferase, EC 2.7.4.12, 2.7.4.13, 2.7.4.9
   ATP + H+ + dTMP <=> ADP + dTDP  (cytosol)
   Genes: 1423808_._3_._peg_._302

13. (S)-Dihydroorotate amidohydrolase, EC 3.5.2.3
   H2O + S-Dihydroorotate <=> H+ + N-Carbamoyl-L-aspartate  (cytosol)
   Genes: 1423808_._3_._peg_._2316 or 1423808_._3_._peg_._510

14. ITP:cytidine 5'-phosphotransferase, EC 2.7.1.48
   ITP + Cytidine <=> CMP + H+ + IDP  (cytosol)
   Genes: 1423808_._3_._peg_._709

15. ITP:uridine 5'-phosphotransferase, EC 2.7.1.48
   ITP + Uridine <=> H+ + IDP + UMP  (cytosol)
   Genes: 1423808_._3_._peg_._116

16. GTP:uridine 5'-phosphotransferase, EC 2.7.1.48
   GTP + Uridine <=> GDP + H+ + UMP  (cytosol)
   Genes: 1423808_._3_._peg_._116

17. ATP:UMP phosphotransferase, EC 2.7.4.14, 2.7.4.22, 2.7.4.4
   ATP + H+ + UMP <=> ADP + UDP  (cytosol)
   Genes: 1423808_._3_._peg_._2601 or 1423808_._3_._peg_._81

18. ATP:uridine 5'-phosphotransferase, EC 2.7.1.48
   ATP + Uridine <=> ADP + H+ + UMP  (cytosol)
   Genes: 1423808_._3_._peg_._116

19. GTP:cytidine 5'-phosphotransferase, EC 2.7.1.-, 2.7.1.48
   GTP + Cytidine <=> GDP + CMP + H+  (cytosol)
   Genes: 1423808_._3_._peg_._116

20. UTP:L-glutamine amido-ligase (ADP-forming), EC 6.3.4.2
   H2O + ATP + L-Glutamine + UTP => ADP + Phosphate + L-Glutamate + CTP + 2 H+  (cytosol)
   Genes: 1423808_._3_._peg_._605 or 1423808_._3_._peg_._2036

21. UTP:ammonia ligase(ADP-forming), EC 6.3.4.2
   ATP + NH3 + UTP <=> ADP + Phosphate + CTP + 2 H+  (cytosol)
   Genes: 1423808_._3_._peg_._605 or 1423808_._3_._peg_._2036

22. 5-Methylcytosine aminohydrolase, EC 3.5.4.1
   H2O + H+ + 5-Methylcytosine => NH3 + Thymine  (cytosol)
   Genes: 1423808_._3_._peg_._1830

23. hydrogen-carbonate:L-glutamine amido-ligase (ADP-forming, carbamate-phosphorylating), EC 6.3.5.5
   H2O + 2 ATP + L-Glutamine + H2CO3 => 2 ADP + Phosphate + L-Glutamate + 2 H+ + Carbamoylphosphate  (cytosol)
   Genes: (1423808_._3_._peg_._29 or 1423808_._3_._peg_._508) and (1423808_._3_._peg_._30 or 1423808_._3_._peg_._507)

24. Carbamoyl-phosphate:L-aspartate carbamoyltransferase, EC 2.1.3.2
   L-Aspartate + Carbamoylphosphate => Phosphate + H+ + N-Carbamoyl-L-aspartate  (cytosol)
   Genes: 1423808_._3_._peg_._509 or 1423808_._3_._peg_._548

25. ATP:cytidine 5'-phosphotransferase, EC 2.7.1.-, 2.7.1.213, 2.7.1.48
   ATP + Cytidine <=> ADP + CMP + H+  (cytosol)
   Genes: 1423808_._3_._peg_._116

26. UTP:cytidine 5'-phosphotransferase, EC 2.7.1.48
   UTP + Cytidine <=> UDP + CMP + H+  (cytosol)
   Genes: 1423808_._3_._peg_._116

27. Deoxycytidine aminohydrolase, EC 3.5.4.14, 3.5.4.5
   H2O + H+ + Deoxycytidine => NH3 + Deoxyuridine  (cytosol)
   Genes: 1423808_._3_._peg_._89

28. deoxyuridine:orthophosphate 2-deoxy-D-ribosyltransferase, EC 2.4.2.1, 2.4.2.23, 2.4.2.3
   Phosphate + Deoxyuridine <=> Uracil + deoxyribose-1-phosphate  (cytosol)
   Genes: 1423808_._3_._peg_._2571 or 1423808_._3_._peg_._2569

29. uracil hydro-lyase (adding D-ribose 5-phosphate;pseudouridine-5'-phosphate-forming), EC 3.2.-.-, 4.2.1.70
   Uracil + ribose-5-phosphate => H2O + Pseudouridine 5'-phosphate  (cytosol)
   Genes: (1423808_._3_._peg_._2067 or 1423808_._3_._peg_._27) and 1423808_._3_._peg_._714

30. UMP:diphosphate phospho-alpha-D-ribosyltransferase, EC 2.4.2.9
   Uracil + PRPP => PPi + H+ + UMP  (cytosol)
   Genes: 1423808_._3_._peg_._1733 and 1423808_._3_._peg_._28

31. Uridine:phosphate alpha-D-ribosyltransferase, EC 2.4.2.2, 2.4.2.3
   Phosphate + Uridine <=> Uracil + Ribose 1-phosphate  (cytosol)
   Genes: 1423808_._3_._peg_._2569

32. Cytidine:orthophosphate alpha-D-ribosyltransferase, EC 2.4.2.2
   Phosphate + Cytidine <=> Cytosine + Ribose 1-phosphate  (cytosol)
   Genes: 1423808_._3_._peg_._2569

33. Cytosine aminohydrolase, EC 3.5.4.1
   H2O + H+ + Cytosine => NH3 + Uracil  (cytosol)
   Genes: 1423808_._3_._peg_._1830

34. (S)-dihydroorotate:fumarate oxidoreductase, EC 1.3.3.1, 1.3.98.1
   O2 + S-Dihydroorotate => H2O2 + Orotate  (cytosol)
   Genes: 1423808_._3_._peg_._442

35. Orotidine-5'-phosphate:diphosphate phospho-alpha-D-ribosyl-transferase, EC 2.4.2.10
   PRPP + Orotate => PPi + H+ + Orotidylic acid  (cytosol)
   Genes: 1423808_._3_._peg_._443 or 1423808_._3_._peg_._456

36. orotidine-5'-phosphate carboxy-lyase (UMP-forming), EC 4.1.1.23
   H+ + Orotidylic acid => CO2 + UMP  (cytosol)
   Genes: 1423808_._3_._peg_._444

37. Cytidine aminohydrolase, EC 3.5.4.5
   H2O + H+ + Cytidine => NH3 + Uridine  (cytosol)
   Genes: 1423808_._3_._peg_._89

38. dUTP nucleotidohydrolase, EC 3.6.1.19, 3.6.1.23
   H2O + dUTP => PPi + 2 H+ + dUMP  (cytosol)
   Genes: 1423808_._3_._peg_._334 or 1423808_._3_._peg_._875

Subsystem: Pyrimidine metabolism